Xenobiotic tolerance in an organism or community that the file does not name
Subsystem of P1_A2 (Mvgnu/glyclact), a genome-scale metabolic model of an organism or community that the file does not name. It holds 9 reactions and 2 genes.
The model file names no subsystems; reactions are grouped by the subsystem or pathway that their identifiers have in BiGG, VMH, KEGG or MetaCyc, so a group may be only a fragment of its pathway.

reaction | equation | compartment | EC | gene rule | PMID
TNTR1: TNT nitroreductase 4 Hydroxylamino 2 6 dinitrotoluene | H+ + 2 NADPH + 2 4 6 Trinitrotoluene -> 4 Hydroxylamino 2 6 dinitrotoluene + H2O + 2 NADP+ | cytosol | - | AJJDEDNH_04639 | -
TNTHAC1: 2 4 6 dinitrotoluene meisenheimer dihydrideTNT derived hydroxylamines condensation | 4 Hydroxylamino 2 6 dinitrotoluene + 2 4 6 trinitrotoluene Meisenheimer dihydride complex -> N N bis 3 5 dinitrotolyl amine + H2O + Nitrite | cytosol | - | none (spontaneous) | -
DNTAep: N N bis 3 5 dinitrotolyl  amine extrusion pump | N N bis 3 5 dinitrotolyl amine [cytosol] + H+ [periplasm] -> N N bis 3 5 dinitrotolyl amine [extracellular space] + H+ [cytosol] | several | - | AJJDEDNH_02271 | -
TNTR2: TNT nitroreductase 2 Hydroxylamino 4 6 dinitrotoluene | H+ + 2 NADPH + 2 4 6 Trinitrotoluene -> 2 Hydroxylamino 4 6 dinitrotoluene + H2O + 2 NADP+ | cytosol | - | AJJDEDNH_04639 | -
TNTHAC2: 2 4 6 dinitrotoluene meisenheimer dihydrideTNT derived hydroxylamines condensation | 2 Hydroxylamino 4 6 dinitrotoluene + 2 4 6 trinitrotoluene Meisenheimer dihydride complex -> N 2 methyl 3 5 dinitrophenyl 4 methyl 3 5 dinitroaniline + H2O + Nitrite | cytosol | - | none (spontaneous) | -
MDNTHAep: N  2 methyl 3 5 dinitrophenyl  4 methyl 3 5 dinitroaniline extrusion pump | N 2 methyl 3 5 dinitrophenyl 4 methyl 3 5 dinitroaniline [cytosol] + H+ [periplasm] -> N 2 methyl 3 5 dinitrophenyl 4 methyl 3 5 dinitroaniline [extracellular space] + H+ [cytosol] | several | - | AJJDEDNH_02271 | -
TNTR3: TNT nitroreductase Meisenheimer monohydride complex forming | H+ + NADPH + 2 2 4 6 Trinitrotoluene -> NADP+ + 2 2 4 6 Trinitrotoluene Meisenheimer monohydride complex | cytosol | - | - | -
TNTR4: TNT nitroreductase Meisenheimer dihydride complex forming | H+ + NADPH + 2 2 4 6 Trinitrotoluene Meisenheimer monohydride complex -> NADP+ + 2 2 4 6 trinitrotoluene Meisenheimer dihydride complex | cytosol | - | - | -
TNTep: 2 4 6 trinitrotoluene extrusion pump | H+ [periplasm] + 2 4 6 Trinitrotoluene [cytosol] -> H+ [cytosol] + 2 4 6 Trinitrotoluene [extracellular space] | several | - | AJJDEDNH_02271 | -

Genes: AJJDEDNH_02271, AJJDEDNH_04639